A KEGG organism pathway
Organism: Brevibacterium sp. BDJS002 (Prokaryotes > Bacteria > Actinomycetota > Brevibacterium)
Projected from a reference pathway through KEGG orthologs, so not all of it need apply to this organism.
Only part of this genome's gene assignments is listed here.

## Reaction sequence 1 (genes listed for only part of it)
1) Pantothenate => D-4'-Phosphopantothenate. ATP + Pantothenate <=> ADP + D-4'-Phosphopantothenate (R03018, EC 2.7.1.33). Catalysed by type I pantothenate kinase: coaA (PGC08_14765).
2) D-4'-Phosphopantothenate => (R)-4'-Phosphopantothenoyl-L-cysteine. Reaction R04230 or R04231.
3) (R)-4'-Phosphopantothenoyl-L-cysteine => Pantetheine 4'-phosphate. Reaction R03269.
4) Pantetheine 4'-phosphate <=> Dephospho-CoA. ATP + Pantetheine 4'-phosphate <=> Diphosphate + Dephospho-CoA (R03035, EC 2.7.7.3). Catalysed by pantetheine-phosphate adenylyltransferase: coaD (PGC08_13225).
5) Dephospho-CoA => CoA. ATP + Dephospho-CoA <=> ADP + CoA (R00130, EC 2.7.1.24). Catalysed by dephospho-CoA kinase: coaE (PGC08_11010).

## Further reactions
- 3-Methyl-2-oxobutanoic acid => 2-Dehydropantoate. 5,10-Methylenetetrahydrofolate + 3-Methyl-2-oxobutanoic acid + H2O <=> Tetrahydrofolate + 2-Dehydropantoate (R01226, EC 2.1.2.11). Catalysed by 3-methyl-2-oxobutanoate hydroxymethyltransferase: panB (PGC08_14890).
- (R)-Pantoate + beta-Alanine => Pantothenate. ATP + (R)-Pantoate + beta-Alanine <=> AMP + Diphosphate + Pantothenate (R02473, EC 6.3.2.1). Catalysed by pantoate--beta-alanine ligase: panC (PGC08_14885).
- CoA + Apo-[acyl-carrier protein] => Acyl-carrier protein + Adenosine 3',5'-bisphosphate. CoA + Apo-[acyl-carrier protein] <=> Adenosine 3',5'-bisphosphate + Acyl-carrier protein (R01625, EC 2.7.8.7). Catalysed by holo-[acyl-carrier protein] synthase: PGC08_14755.
- Pyruvate => (S)-2-Acetolactate. (S)-2-Acetolactate + CO2 <=> 2 Pyruvate (R00226, EC 2.2.1.6). Catalysed by acetolactate synthase I/II/III large subunit: PGC08_19030; acetolactate synthase I/III small subunit: ilvN (PGC08_13485).
- (S)-2-Acetolactate => (R)-2,3-Dihydroxy-3-methylbutanoate. (R)-2,3-Dihydroxy-3-methylbutanoate + NADP+ <=> (S)-2-Acetolactate + NADPH + H+ (R04439, EC 1.1.1.86). Catalysed by ketol-acid reductoisomerase: ilvC (PGC08_13480).
- (R)-2,3-Dihydroxy-3-methylbutanoate => 3-Methyl-2-oxobutanoic acid. (R)-2,3-Dihydroxy-3-methylbutanoate <=> 3-Methyl-2-oxobutanoic acid + H2O (R04441, EC 4.2.1.9). Catalysed by dihydroxy-acid dehydratase: ilvD (PGC08_13530).
- Pantetheine => Pantetheine 4'-phosphate. ATP + Pantetheine <=> ADP + Pantetheine 4'-phosphate (R02971, EC 2.7.1.33). Catalysed by type I pantothenate kinase: coaA.
- N-((R)-Pantothenoyl)-L-cysteine => (R)-4'-Phosphopantothenoyl-L-cysteine. ATP + N-((R)-Pantothenoyl)-L-cysteine <=> ADP + (R)-4'-Phosphopantothenoyl-L-cysteine (R04391, EC 2.7.1.33). Catalysed by type I pantothenate kinase: coaA.

The pathway described above: Pantothenate and CoA biosynthesis - Brevibacterium sp. BDJS002
KEGG pathway breb00770
Class: Metabolism > Metabolism of cofactors and vitamins

## Modules complete in this genome
- Coenzyme A biosynthesis, pantothenate => CoA (M00120)
